Methane metabolism in Owenweeksia hongkongensis (strain DSM 17368 / JCM 12287 / NRRL B-23963)
Subsystem of Path2Models BMID000000140844, a genome-scale metabolic model of Owenweeksia hongkongensis (strain DSM 17368 / JCM 12287 / NRRL B-23963). It holds 19 reactions and 33 genes.
The model assigns no subsystems; reactions are grouped by the KEGG pathway of their KEGG reaction, so a group may be only a fragment of its pathway. Arrows are two-way because the pipeline did not curate directions.

reaction | equation | compartment | EC | gene rule | PMID
D-fructose-1,6-bisphosphate D-glyceraldehyde-3-phosphate-lyase (glycerone-phosphate-forming) | D-fructofuranose 1,6-bisphosphate(4-) <=> D-glyceraldehyde 3-phosphate + glycerone phosphate | intracellular | 4.1.2.13 | Oweho_1514 or MetaCyc_GHWV_1514_MONOMER | -
ATP:D-fructose-6-phosphate 1-phosphotransferase | H(+) + D-fructofuranose 1,6-bisphosphate(4-) + ADP <=> ATP + beta-D-fructofuranose 6-phosphate(2-) | intracellular | 2.7.1.11 | Oweho_1329 or Oweho_1688 or MetaCyc_GHWV_1329_MONOMER | -
D-Fructose-1,6-bisphosphate 1-phosphohydrolase | H2O + D-fructofuranose 1,6-bisphosphate(4-) <=> beta-D-fructofuranose 6-phosphate(2-) + phosphate | intracellular | 3.1.3.11 | Oweho_1688 or Oweho_1329 or MetaCyc_GHWV_201_MONOMER or MetaCyc_GHWV_1687_MONOMER | -
Acetate:CoA ligase (AMP-forming) | diphosphate(3-) + AMP + acetyl-CoA(4-) <=> CoA + acetate + ATP | intracellular | 6.2.1.1 | Oweho_1612 or MetaCyc_GHWV_1611_MONOMER | -
(S)-malate:NAD+ oxidoreductase | H(+) + NADH(2-) + oxaloacetate <=> NAD(+) + (S)-malate | intracellular | 1.1.1.299, 1.1.1.37, 1.1.1.38 | Oweho_0241 | -
3-Phospho-D-glycerate:NAD+ 2-oxidoreductase | H(+) + NADH(2-) + 3-phospho-hydroxypyruvate <=> 3-phospho-D-glycerate + NAD(+) | intracellular | 1.1.1.95 | Oweho_0105 or Oweho_1738 or MetaCyc_GHWV_1737_MONOMER | -
2-Phospho-D-glycerate 2,3-phosphomutase | 3-phospho-D-glycerate <=> 2-phospho-D-glycerate | intracellular | 5.4.2.1, 5.4.2.4 | Oweho_3123 or MetaCyc_GHWV_3122_MONOMER | -
2-phospho-D-glycerate hydro-lyase (phosphoenolpyruvate-forming) | H2O + phosphoenolpyruvate <=> 2-phospho-D-glycerate | intracellular | 4.2.1.11 | Oweho_3088 or MetaCyc_GHWV_3087_MONOMER | -
methanol:NAD+ oxidoreductase | H(+) + NADH(2-) + formaldehyde <=> methanol + NAD(+) | intracellular | 1.1.1.244 | Oweho_1116 or Oweho_1380 or Oweho_1683 | -
Methanol:oxygen oxidereductase | hydrogen peroxide + formaldehyde <=> methanol + dioxygen | intracellular | 1.1.3.13 | Oweho_1116 or Oweho_1380 or Oweho_1683 | -
methanol:ferricytochrome-c oxidoreductase | 2 H(+) + 2 ferrocytochrome c + formaldehyde <=> methanol + 2 ferricytochrome c | intracellular | 1.1.2.7 | Oweho_1116 or Oweho_1380 or Oweho_1683 | -
3-Phosphoserine:2-oxoglutarate aminotransferase | 2-oxoglutarate + O-phospho-L-serine <=> 3-phospho-hydroxypyruvate + L-glutamate | intracellular | 2.6.1.52 | Oweho_1739 or MetaCyc_GHWV_1738_MONOMER | -
phosphate:oxaloacetate carboxy-lyase (adding phosphate;phosphoenolpyruvate-forming) | H(+) + oxaloacetate + phosphate <=> CO(2) + H2O + phosphoenolpyruvate | intracellular | 4.1.1.31 | Oweho_3163 | -
pyruvate:ferredoxin 2-oxidoreductase (CoA-acetylating) | H(+) + CO(2) + reduced ferredoxin + acetyl-CoA(4-) <=> CoA + oxidized ferredoxin + pyruvate | intracellular | 1.2.7.-, 1.2.7.1 | Oweho_0219 or Oweho_1765 or Oweho_1766 or Oweho_1797 or Oweho_2969 | -
ATP:pyruvate,water phosphotransferase | H2O + pyruvate + ATP <=> 2 H(+) + AMP + phosphoenolpyruvate + phosphate | intracellular | 2.7.9.2 | Oweho_2354 | -
O-phospho-L-serine phosphohydrolase | H2O + O-phospho-L-serine <=> L-serine + phosphate | intracellular | 3.1.3.2, 3.1.3.26, 3.1.3.3, 3.1.3.8 | - | -
5,10-Methylenetetrahydrofolate:glycine hydroxymethyltransferase | (6R)-5,10-methylenetetrahydrofolate + H2O + glycine <=> L-serine + (6S)-5,6,7,8-tetrahydrofolate | intracellular | 2.1.2.1 | Oweho_0923 or Oweho_1016 or MetaCyc_GHWV_923_MONOMER or MetaCyc_GHWV_1642_MONOMER | -
5,10-methylenetetrahydromethanopterin:glycine hydroxymethyltransferase | H2O + glycine + 5,10-methylenetetrahydromethanopterin(3-) <=> L-serine + 5,6,7,8-tetrahydromethanopterin(3-) | intracellular | 2.1.2.-, 2.1.2.1 | Oweho_0923 | -
L-Serine:glyoxylate aminotransferase | L-serine + glyoxylate <=> glycine + 3-hydroxypyruvate | intracellular | 2.6.1.45 | Oweho_0923 | -

Genes: Oweho_1514, MetaCyc_GHWV_1514_MONOMER, Oweho_3088, MetaCyc_GHWV_3087_MONOMER, Oweho_3123, MetaCyc_GHWV_3122_MONOMER, Oweho_1329, Oweho_1688, MetaCyc_GHWV_1329_MONOMER, MetaCyc_GHWV_201_MONOMER, MetaCyc_GHWV_1687_MONOMER, Oweho_1612, MetaCyc_GHWV_1611_MONOMER, Oweho_0241, Oweho_0105, Oweho_1738, MetaCyc_GHWV_1737_MONOMER, Oweho_1739, MetaCyc_GHWV_1738_MONOMER, Oweho_0923, Oweho_1016, MetaCyc_GHWV_923_MONOMER, MetaCyc_GHWV_1642_MONOMER, Oweho_1116, Oweho_1380, Oweho_1683, Oweho_0219, Oweho_1765, Oweho_1766, Oweho_1797, Oweho_2969, Oweho_3163, Oweho_2354